AGORA 1.03 Ruminococcus obeum A2-162: Exchange/demand reaction
Organism: Ruminococcus obeum A2-162
140 reactions and 125 genes.

1. Demand for ATP, Cytosolic (DM_atp_c_)
   ATP + Water => ADP + proton + hydrogenphosphate  (cytosol)

2. DNA replication (dreplication)
   => DNA replication  (cytosol)
   Genes: 657314.3.peg.1257 or 657314.3.peg.1340 or 657314.3.peg.1437 or 657314.3.peg.1443 or 657314.3.peg.1593 or 657314.3.peg.1639 or 657314.3.peg.1979 or 657314.3.peg.219 or 657314.3.peg.2347 or (657314.3.peg.2396 and 657314.3.peg.2397) or 657314.3.peg.2569 or 657314.3.peg.2617 or (657314.3.peg.2861 and 657314.3.peg.2862) or 657314.3.peg.2878 or 657314.3.peg.2979 or 657314.3.peg.3084 or 657314.3.peg.3092 or 657314.3.peg.3145 or 657314.3.peg.318 or 657314.3.peg.3234 or 657314.3.peg.3396 or 657314.3.peg.3432 or 657314.3.peg.3500 or (657314.3.peg.377 and 657314.3.peg.381) or 657314.3.peg.435 or 657314.3.peg.633 or (657314.3.peg.860 and 657314.3.peg.861) or 657314.3.peg.878 or (657314.3.peg.884 and 657314.3.peg.885) or 657314.3.peg.951 or 657314.3.peg.967

3. Protein biosynthesis (pbiosynthesis)
   => Protein biosynthesis  (cytosol)
   Genes: 657314.3.peg.1068 and 657314.3.peg.108 and 657314.3.peg.1272 and 657314.3.peg.1273 and 657314.3.peg.1281 and 657314.3.peg.1282 and 657314.3.peg.1534 and 657314.3.peg.1595 and 657314.3.peg.1623 and 657314.3.peg.1624 and 657314.3.peg.1759 and 657314.3.peg.1772 and 657314.3.peg.1773 and 657314.3.peg.1896 and 657314.3.peg.1916 and 657314.3.peg.1917 and 657314.3.peg.1918 and 657314.3.peg.1919 and 657314.3.peg.1920 and 657314.3.peg.1921 and 657314.3.peg.1922 and 657314.3.peg.1923 and 657314.3.peg.1924 and 657314.3.peg.1925 and 657314.3.peg.1926 and 657314.3.peg.1927 and 657314.3.peg.1928 and 657314.3.peg.1929 and 657314.3.peg.1930 and 657314.3.peg.1931 and 657314.3.peg.1932 and 657314.3.peg.1933 and 657314.3.peg.1934 and 657314.3.peg.1935 and 657314.3.peg.1936 and 657314.3.peg.1942 and 657314.3.peg.1943 and 657314.3.peg.1944 and 657314.3.peg.1945 and 657314.3.peg.1947 and 657314.3.peg.1965 and 657314.3.peg.1974 and 657314.3.peg.1984 and 657314.3.peg.2342 and 657314.3.peg.2354 and 657314.3.peg.2377 and 657314.3.peg.2389 and 657314.3.peg.2390 and 657314.3.peg.2391 and 657314.3.peg.2483 and 657314.3.peg.2486 and 657314.3.peg.2758 and 657314.3.peg.2762 and 657314.3.peg.2763 and 657314.3.peg.2851 and 657314.3.peg.3010 and 657314.3.peg.3011 and 657314.3.peg.3012 and 657314.3.peg.3013 and 657314.3.peg.3014 and 657314.3.peg.3240 and 657314.3.peg.3406 and 657314.3.peg.3488 and 657314.3.peg.3512 and 657314.3.peg.376 and 657314.3.peg.378 and 657314.3.peg.380 and 657314.3.peg.434 and 657314.3.peg.692 and 657314.3.peg.693 and 657314.3.peg.700 and 657314.3.peg.709 and 657314.3.peg.749 and 657314.3.peg.76 and 657314.3.peg.81 and 657314.3.peg.828 and 657314.3.peg.859 and 657314.3.peg.947

4. RNA transcription (rtranscription)
   => RNA transcription  (cytosol)
   Genes: 657314.3.peg.1274 and 657314.3.peg.1275 and 657314.3.peg.1459 and 657314.3.peg.1946 and 657314.3.peg.1975 and 657314.3.peg.2346 and 657314.3.peg.2357 and 657314.3.peg.2859 and 657314.3.peg.2877 and 657314.3.peg.3049 and 657314.3.peg.858

Boundary reactions, cytosol, leaves the system: 4-Hydroxy-benzyl alcohol.

Boundary reactions, cytosol, both ways: 4,5-dihydroxy-2,3-pentanedione; Produced biomass; 5,6-Dimethylbenzimidazole.

Boundary reactions, extracellular space, both ways: (S)-propane-1,2-diol; meso-2,6-Diaminoheptanedioate; chenodeoxycholate; L-cysteate(1-); L-cystine; acetate; acetaldehyde; N-acetyl-D-glucosamine; Adenosylcobalamin; L-alanine; L-alanyl-L-aspartate; L-alanyl-L-glutamine; L-alanyl-L-glutamate; L-alanylglycine; L-alanyl-L-histidine; L-alanyl-L-leucine; L-alanyl-L-threonine; Allantoin; L-arabinose; L-argininium(1+); L-asparagine; L-aspartate(1-); Biotin; butyrate; butanesulfonate; calcium(2+); Cob(I)alamin; Cob(II)alamin; Cadmium; cellobiose; L-cysteinylglycine; Cholate; Chloride; carbon dioxide; Co2+; cytosine; Cu2+; L-cysteine; Dextrin; glycochenodeoxycholate; 2-deoxy-D-ribose; ethanesulfonate; ethanol; Fe2+; Fe3+; Formate; Fumarate; galactitol; glycocholate; D-glucose; L-glutamine; L-glutamate(1-); Glycine; Glycyl-L-asparagine; Glycyl-L-aspartate; Glycerol 3-phosphate; Gly-Cys; Glycyl-L-glutamine; Glycyl-L-glutamate; Glycylleucine; Glycyl-L-methionine; Glycylphenylalanine; Glycylproline; Glycyl-L-tyrosine; Oxidized glutathione; Reduced glutathione; proton; Hydrogen; Water; hexanesulfonate; Hg2+; L-histidine; Hypoxanthine; L-isoleucine; Isethionic acid; potassium; (R)-lactate; Lactose; L-leucine; L-lysinium(1+); Maltose; Maltohexaose; maltotriose; D-Mannose; mannotriose (beta-1,4); D-Methionine; L-methionine; L-methionyl-L-alanine; L-methionine-R-sulfoxide; L-Methionine Sulfoxide; magnesium; Mn2+; 3-(n-Morpholino)Propanesulfonic Acid; methanesulfonate; Nitrogen; Sodium; Nicotinate; Ammonium; Nitrite; Nitrate; O2; Lead; L-phenylalanine; hydrogenphosphate; (R)-Pantothenate; propionate; L-proline; Putrescine; Pyridoxal; Raffinose; Reduced riboflavin; D-ribose; Riboflavin; L-serine; sulfate; Spermidine; Stachyose; Succinate; sulfoacetate; Taurine; taurocholate; taurochenodeoxycholate; Thiamin; L-threonine; thiosulfate(2-); L-tyrosine; uracil; Urea; L-valine; Xanthine; aldehydo-D-xylose; Zinc.

Genes: 657314.3.peg.1257, 657314.3.peg.1340, 657314.3.peg.1437, 657314.3.peg.1443, 657314.3.peg.1593, 657314.3.peg.1639, 657314.3.peg.1979, 657314.3.peg.219, 657314.3.peg.2347, 657314.3.peg.2396, 657314.3.peg.2397, 657314.3.peg.2569, 657314.3.peg.2617, 657314.3.peg.2861, 657314.3.peg.2862, 657314.3.peg.2878, 657314.3.peg.2979, 657314.3.peg.3084, 657314.3.peg.3092, 657314.3.peg.3145, 657314.3.peg.318, 657314.3.peg.3234, 657314.3.peg.3396, 657314.3.peg.3432, 657314.3.peg.3500, 657314.3.peg.377, 657314.3.peg.381, 657314.3.peg.435, 657314.3.peg.633, 657314.3.peg.860, 657314.3.peg.861, 657314.3.peg.878, 657314.3.peg.884, 657314.3.peg.885, 657314.3.peg.951, 657314.3.peg.967, 657314.3.peg.1068, 657314.3.peg.108, 657314.3.peg.1272, 657314.3.peg.1273, 657314.3.peg.1281, 657314.3.peg.1282, 657314.3.peg.1534, 657314.3.peg.1595, 657314.3.peg.1623, 657314.3.peg.1624, 657314.3.peg.1759, 657314.3.peg.1772, 657314.3.peg.1773, 657314.3.peg.1896, 657314.3.peg.1916, 657314.3.peg.1917, 657314.3.peg.1918, 657314.3.peg.1919, 657314.3.peg.1920, 657314.3.peg.1921, 657314.3.peg.1922, 657314.3.peg.1923, 657314.3.peg.1924, 657314.3.peg.1925, 657314.3.peg.1926, 657314.3.peg.1927, 657314.3.peg.1928, 657314.3.peg.1929, 657314.3.peg.1930, 657314.3.peg.1931, 657314.3.peg.1932, 657314.3.peg.1933, 657314.3.peg.1934, 657314.3.peg.1935, 657314.3.peg.1936, 657314.3.peg.1942, 657314.3.peg.1943, 657314.3.peg.1944, 657314.3.peg.1945, 657314.3.peg.1947, 657314.3.peg.1965, 657314.3.peg.1974, 657314.3.peg.1984, 657314.3.peg.2342, 657314.3.peg.2354, 657314.3.peg.2377, 657314.3.peg.2389, 657314.3.peg.2390, 657314.3.peg.2391, 657314.3.peg.2483, 657314.3.peg.2486, 657314.3.peg.2758, 657314.3.peg.2762, 657314.3.peg.2763, 657314.3.peg.2851, 657314.3.peg.3010, 657314.3.peg.3011, 657314.3.peg.3012, 657314.3.peg.3013, 657314.3.peg.3014, 657314.3.peg.3240, 657314.3.peg.3406, 657314.3.peg.3488, 657314.3.peg.3512, 657314.3.peg.376, 657314.3.peg.378, 657314.3.peg.380, 657314.3.peg.434, 657314.3.peg.692, 657314.3.peg.693, 657314.3.peg.700, 657314.3.peg.709, 657314.3.peg.749, 657314.3.peg.76, 657314.3.peg.81, 657314.3.peg.828, 657314.3.peg.859, 657314.3.peg.947, 657314.3.peg.1274, 657314.3.peg.1275, 657314.3.peg.1459, 657314.3.peg.1946, 657314.3.peg.1975, 657314.3.peg.2346, 657314.3.peg.2357, 657314.3.peg.2859, 657314.3.peg.2877, 657314.3.peg.3049, 657314.3.peg.858